Nicotinate and nicotinamide metabolism in Bifidobacterium lemurum
Subsystem of 1603886.0 (lanl/friendlyNets), a genome-scale metabolic model of Bifidobacterium lemurum. It holds 15 reactions and 12 genes.
The model file names no subsystems; reactions are grouped by the subsystem or pathway that their identifiers have in BiGG, VMH, KEGG or MetaCyc, so a group may be only a fragment of its pathway.

- Nicotinamide + H2O -> Niacin + NH3 in the cytosol. Nicotinamide amidohydrolase (EC 3.5.1.19, 3.5.1.4), encoded by QOL34345.1.
- H2O + ATP + PRPP + Niacin -> ADP + Phosphate + PPi + H+ + Nicotinate ribonucleotide in the cytosol. nicotinic acid mononucleotide pyrophosphorylase (EC 2.4.2.11, 6.3.4.21), encoded by QOL34761.1.
- Nicotinate ribonucleotide + H2O -> Nicotinate D-ribonucleoside + Phosphate in the cytosol. Nicotinate D-ribonucleotide phosphohydrolase (EC 3.1.3.5), encoded by QOL33776.1 or QOL33683.1.
- H2O + Nicotinamide ribonucleotide <-> NH3 + Nicotinate ribonucleotide in the cytosol. Nicotinamide-D-ribonucleotide amidohydrolase (EC 3.5.1.42), encoded by QOL35537.1.
- ATP + Nicotinate ribonucleotide <-> Deamido-NAD + PPi in the cytosol. ATP:nicotinamide-nucleotide adenylyltransferase (EC 2.7.7.1, 2.7.7.18), encoded by QOL35462.1.
- ATP + NH3 + Deamido-NAD -> NAD + PPi + AMP + 2 H+ in the cytosol. deamido-NAD+:ammonia ligase (AMP-forming) (EC 6.3.1.5, 6.3.5.1), encoded by QOL34220.1.
- PPi + Nicotinate ribonucleotide <-> PRPP + Niacin in the cytosol. Nicotinate D-ribonucleotide:diphosphate phosphoribosyltransferase (EC 2.4.2.11), encoded by QOL34761.1.
- H+ + PRPP + Quinolinate -> CO2 + PPi + Nicotinate ribonucleotide in the cytosol. Nicotinate-nucleotide:pyrophosphate phosphoribosyltransferase (carboxylating) (EC 2.4.2.19), no gene assigned.
- H2O + NAD -> AMP + 2 H+ + Nicotinamide ribonucleotide in the cytosol. NAD+ phosphohydrolase (EC 3.6.1.22, 3.6.1.9), encoded by QOL34683.1.
- Nicotinamide ribonucleotide + H2O -> N-Ribosylnicotinamide + Phosphate in the cytosol. Nicotinamide ribonucleotide phosphohydrolase (EC 3.1.3.5), encoded by QOL33683.1.
- ATP + Nicotinamide ribonucleotide -> NAD + PPi in the cytosol. ATP:nicotinamide-nucleotide adenylyltransferase (EC 2.7.7.1, 2.7.7.18), encoded by QOL35462.1.
- NAD + NADPH <-> NADH + NADP in the cytosol. NADPH:NAD+ oxidoreductase (B-specific) (EC 1.6.1.1, 1.6.1.2, 1.6.1.3), encoded by QOL34087.1 or QOL34088.1 or QOL34086.1.
- ATP + NAD -> NADP + ADP + H+ in the cytosol. ATP:NAD+ 2'-phosphotransferase (EC 2.7.1.23), encoded by QOL33734.1.
- NADP + L-Aspartate -> NADPH + 2 H+ + Iminoaspartate in the cytosol. L-aspartate:NADP+ oxidoreductase (deaminating) (EC 1.4.1.21), no gene assigned.
- Iminoaspartate + Glycerone-phosphate -> 2 H2O + Phosphate + Quinolinate in the cytosol. glycerone phosphate:iminosuccinate alkyltransferase (cyclizing) (EC 2.5.1.72), no gene assigned.

Genes: QOL33776.1, QOL33683.1, QOL35537.1, QOL34345.1, QOL35462.1, QOL34761.1, QOL34683.1, QOL34087.1, QOL34088.1, QOL34086.1, QOL33734.1, QOL34220.1